Pathway: Metabolic pathways - Helianthus annuus (common sunflower) (part 6 of 13)
KEGG pathway han01100
Organism: Helianthus annuus (common sunflower) (Eukaryotes > Plants > Eudicots > Daisy family)
The steps and any description are KEGG's general ones. This genome's genes are matched to them by orthology.

Pectin degradation (module M00081, complete in this genome)
Step 1: Pectin <=> Pectate. Pectin + n H2O <=> n Methanol + Pectate (R02362, EC 3.1.1.11). Catalysed by pectinesterase: 110864596, 110864740, 110865760, 110866384, 110867231, 110867233, 110867236, 110867237, 110867238, 110869191, 110869201, 110879124, 110880308, 110880309, 110884283, 110884285, 110884339, 110886426, 110886930, 110887007, 110887014, 110889394, 110890432, 110893680, 110894157, 110894158, 110894159, 110894160, 110895420, 110899445, 110899913, 110900060, 110900061, 110900062, 110907866, 110907868, 110907870, 110907871, 110907873, 110910624, 110911313, 110912162, 110923614, 110925717, 110931036, 110931108, 110931110, 110931111, 110931112, 110931114, 110935440, 110935442, 110935443, 110937071, 110937734, 110942421, 110944355, 110944357, 110944552, 118480510.
Step 2: Pectate <=> Digalacturonate. Pectate + H2O <=> Digalacturonate + Pectate (R02360, EC 3.2.1.15). Catalysed by polygalacturonase: 110872273, 110878483, 110878491, 110879304, 110882589, 110882613, 110885739, 110889026, 110890760, 110897302, 110900873, 110900905, 110900921, 110901227, 110901228, 110901230, 110901235, 110901236, 110901245, 110901257, 110901259, 110901262, 110901265, 110907815, 110907821, 110907855, 110907862, 110907872, 110907878, 110922397, 110923157, 110927240, 110929483, 110932634.
Step 3: Digalacturonate <=> D-Galacturonate. Digalacturonate + H2O <=> 2 D-Galacturonate (R07413, EC 3.2.1.67). Catalysed by galacturan 1,4-alpha-galacturonidase: 110876788, 110889604, 110891769, 110896049, 110928936, 110929627, 110929628, 110935328, 110935329.

Phosphatidylethanolamine (PE) biosynthesis, ethanolamine => PE (module M00092, complete in this genome)
Step 1: Ethanolamine <=> Ethanolamine phosphate. ATP + Ethanolamine <=> ADP + Ethanolamine phosphate (R01468, EC 2.7.1.82). Catalysed by ethanolamine kinase: 110877338, 110940496; choline/ethanolamine kinase: 110863965, 110883832, 110942340.
Step 2: Ethanolamine phosphate <=> CDP-ethanolamine. CTP + Ethanolamine phosphate <=> Diphosphate + CDP-ethanolamine (R02038, EC 2.7.7.14). Catalysed by ethanolamine-phosphate cytidylyltransferase: 110884420, 110909990, 110928999, 110939813.
Step 3: CDP-ethanolamine <=> Phosphatidylethanolamine. CDP-ethanolamine + 1,2-Diacyl-sn-glycerol <=> CMP + Phosphatidylethanolamine (R02057, EC 2.7.8.1). Catalysed by ethanolaminephosphotransferase: 110889136, 110890672.

Arginine biosynthesis, ornithine => arginine (module M00844, complete in this genome)
Step 1: Carbamoyl phosphate + L-Ornithine <=> L-Citrulline. Carbamoyl phosphate + L-Ornithine <=> Orthophosphate + L-Citrulline (R01398, EC 2.1.3.3). Catalysed by ornithine carbamoyltransferase: 110941478.
Step 2: L-Citrulline + L-Aspartate <=> N-(L-Arginino)succinate. ATP + L-Citrulline + L-Aspartate <=> AMP + Diphosphate + N-(L-Arginino)succinate (R01954, EC 6.3.4.5). Catalysed by argininosuccinate synthase: 110873272, 110941716.
Step 3: N-(L-Arginino)succinate <=> L-Arginine + Fumarate. N-(L-Arginino)succinate <=> Fumarate + L-Arginine (R01086, EC 4.3.2.1). Catalysed by argininosuccinate lyase: 110912048.

UDP-Xyl/L-Ara biosynthesis, UDP-Glc => UDP-Xyl => UDP-L-Ala (module M00997, complete in this genome)
Step 1: UDP-glucose <=> UDP-glucuronate. UDP-glucose + H2O + 2 NAD+ <=> UDP-glucuronate + 2 NADH + 2 H+ (R00286, EC 1.1.1.22). Catalysed by UDPglucose 6-dehydrogenase: 110903910, 110911055, 110917291, 110921944, 110936167, 118480454, 118484944.
Step 2: UDP-glucuronate <=> UDP-D-xylose. UDP-glucuronate <=> UDP-D-xylose + CO2 (R01384, EC 4.1.1.35). Catalysed by UDP-glucuronate decarboxylase: 110864235, 110872571, 110891211, 110895980, 110904397, 110913970, 110918996, 110925770, 110939859; UDP-apiose/xylose synthase: 110873856, 110891027, 110898069, 110926916.
Step 3: UDP-D-xylose <=> UDP-L-arabinose. UDP-L-arabinose <=> UDP-D-xylose (R01473, EC 5.1.3.5). Catalysed by UDP-arabinose 4-epimerase: 110863908, 110918468, 110920876, 110937460.

Sulfoquinovosyldiacylglycerol (SQDG) biosynthesis, glucose-1P => SQDG (module M01048, complete in this genome)
Step 1: D-Glucose 1-phosphate <=> UDP-glucose. Reaction R00289 (110911839, 110915603, 110937310, 110904244, 110927044, 110868992), as in step 1 of module M00854.
Step 2: UDP-glucose <=> UDP-6-sulfoquinovose. UDP-glucose + Sulfite <=> UDP-6-sulfoquinovose + H2O (R05775, EC 3.13.1.1). Catalysed by UDP-sulfoquinovose synthase: 110865087.
Step 3: UDP-6-sulfoquinovose + 1,2-Diacyl-sn-glycerol <=> Sulfoquinovosyldiacylglycerol. UDP-6-sulfoquinovose + 1,2-Diacyl-sn-glycerol <=> Sulfoquinovosyldiacylglycerol + UDP (R06867). Catalysed by sulfoquinovosyltransferase: 110884468, 110889730.

UDP-L-Rha biosynthesis, UDP-Glc => UDP-L-Rha (module M01021, complete in this genome)
Step 1: UDP-glucose <=> UDP-4-dehydro-6-deoxy-D-glucose. UDP-glucose <=> UDP-4-dehydro-6-deoxy-D-glucose + H2O (R00293, EC 4.2.1.76). Catalysed by UDP-glucose 4,6-dehydratase: 110897518, 110912925, 110929428, 110938605.
Step 2: UDP-4-dehydro-6-deoxy-D-glucose <=> UDP-4-keto-rhamnose (R08704, EC 1.1.1.-, 5.1.3.-). Catalysed by 3,5-epimerase/4-reductase: 110899608, 110922166, 110930432.
Step 3: UDP-4-keto-rhamnose <=> UDP-L-rhamnose. UDP-4-keto-rhamnose + NADPH + H+ <=> UDP-L-rhamnose + NADP+ (R08705, EC 1.1.1.-). Catalysed by 3,5-epimerase/4-reductase: 110899608, 110922166, 110930432.

UDP-GlcA biosynthesis, myo-inositol => GlcA => UDP-GlcA (module M00994, complete in this genome)
Step 1: myo-Inositol <=> D-Glucuronate. myo-Inositol + Oxygen <=> D-Glucuronate + H2O (R01184, EC 1.13.99.1). Catalysed by inositol oxygenase: 110864941, 110899790, 110936771, 110936772.
Step 2: D-Glucuronate <=> D-Glucuronate 1-phosphate. ATP + D-Glucuronate <=> ADP + D-Glucuronate 1-phosphate (R01476, EC 2.7.1.43). Catalysed by glucuronokinase: 110921215, 110922084.
Step 3: D-Glucuronate 1-phosphate <=> UDP-glucuronate. UTP + D-Glucuronate 1-phosphate <=> Diphosphate + UDP-glucuronate (R01381, EC 2.7.7.64). Catalysed by UDP-sugar pyrophosphorylase: 110904244, 110927044.

Assimilatory sulfate reduction, plants, sulfate => H2S (module M00987, complete in this genome)
Step 1: Sulfate <=> Adenylyl sulfate. ATP + Sulfate <=> Diphosphate + Adenylyl sulfate (R00529, EC 2.7.7.4). Catalysed by 3'-phosphoadenosine 5'-phosphosulfate synthase: 110865893, 110885335, 110908142, 110915999.
Step 2: Adenylyl sulfate <=> Sulfite. AMP + Sulfite + Glutathione disulfide <=> Adenylyl sulfate + 2 Glutathione (R05717, EC 1.8.4.9). Catalysed by adenylyl-sulfate reductase (glutathione): 110910798, 110918325, 110939621.
Step 3: Sulfite <=> Hydrogen sulfide. Hydrogen sulfide + 6 Oxidized ferredoxin + 3 H2O <=> Sulfite + 6 Reduced ferredoxin + 6 H+ (R00859, EC 1.8.7.1). Catalysed by sulfite reductase (ferredoxin): 110865645, 110908380.

Cysteine biosynthesis, serine => cysteine (module M00021, complete in this genome)
Step 1: L-Serine <=> O-Acetyl-L-serine. L-Serine + Acetyl-CoA <=> O-Acetyl-L-serine + CoA (R00586, EC 2.3.1.30). Catalysed by serine O-acetyltransferase: 110880212, 110889392, 110890001, 110893733, 110909079, 110929779.
Step 2: O-Acetyl-L-serine + Hydrogen sulfide <=> L-Cysteine. O-Acetyl-L-serine + Hydrogen sulfide <=> L-Cysteine + Acetate (R00897, EC 2.5.1.47). Catalysed by cysteine synthase: 110879587, 110885058, 110885059, 110918288, 110927332, 110942118; L-3-cyanoalanine synthase/ cysteine synthase: 110864795, 110937631.

Glutathione biosynthesis, glutamate => glutathione (module M00118, complete in this genome)
Step 1: L-Glutamate <=> gamma-L-Glutamyl-L-cysteine. ATP + L-Glutamate + L-Cysteine <=> ADP + Orthophosphate + gamma-L-Glutamyl-L-cysteine (R00894, EC 6.3.2.2). Catalysed by glutamate---cysteine ligase: 110866076, 110926229.
Step 2: gamma-L-Glutamyl-L-cysteine <=> Glutathione. ATP + gamma-L-Glutamyl-L-cysteine + Glycine <=> ADP + Orthophosphate + Glutathione (R00497, EC 6.3.2.3). Catalysed by glutathione synthase: 110885127, 110903719.

Sphingosine degradation (module M00100, complete in this genome)
Step 1: Sphingosine <=> Sphingosine 1-phosphate. Sphingosine + ATP <=> Sphingosine 1-phosphate + ADP (R01926, EC 2.7.1.91). Catalysed by sphingosine kinase: 110864054, 110915721.
Step 2: Sphingosine 1-phosphate <=> Ethanolamine phosphate. Sphingosine 1-phosphate <=> Ethanolamine phosphate + Hexadecenal (R06516, EC 4.1.2.27). Catalysed by sphinganine-1-phosphate aldolase: 110871775, 110871788.

Plastoquinone biosynthesis, homogentisate + solanesyl-PP => plastoquinol (module M00933, complete in this genome)
Step 1: Homogentisate + all-trans-Nonaprenyl diphosphate <=> 2-Methyl-6-solanyl-1,4-benzoquinol. Homogentisate + all-trans-Nonaprenyl diphosphate <=> 2-Methyl-6-solanyl-1,4-benzoquinol + Diphosphate + CO2 (R08782, EC 2.5.1.117). Catalysed by homogentisate solanesyltransferase: 110898146.
Step 2: 2-Methyl-6-solanyl-1,4-benzoquinol <=> Plastoquinol-9. S-Adenosyl-L-methionine + 2-Methyl-6-solanyl-1,4-benzoquinol <=> S-Adenosyl-L-homocysteine + Plastoquinol-9 (R10709, EC 2.1.1.295). Catalysed by MPBQ/MSBQ methyltransferase: 110865372, 110937001.

UDP-L-Ara biosynthesis, L-Ala => UDP-L-Ala (module M00998, complete in this genome)
Step 1: L-Arabinose <=> beta-L-Arabinose 1-phosphate. ATP + L-Arabinose <=> ADP + beta-L-Arabinose 1-phosphate (R01754, EC 2.7.1.46). Catalysed by L-arabinokinase: 110925875.
Step 2: beta-L-Arabinose 1-phosphate <=> UDP-L-arabinose. UTP + beta-L-Arabinose 1-phosphate <=> Diphosphate + UDP-L-arabinose (R03077, EC 2.7.7.64). Catalysed by UDP-sugar pyrophosphorylase: 110904244, 110927044.

GDP-L-Fuc biosynthesis, GDP-Man => GDP-L-Fuc (module M01016, complete in this genome)
Step 1: GDP-mannose <=> GDP-4-dehydro-6-deoxy-D-mannose. GDP-mannose <=> GDP-4-dehydro-6-deoxy-D-mannose + H2O (R00888, EC 4.2.1.47). Catalysed by GDPmannose 4,6-dehydratase: 110889491.
Step 2: GDP-4-dehydro-6-deoxy-D-mannose <=> GDP-L-fucose. GDP-L-fucose + NADP+ <=> GDP-4-dehydro-6-deoxy-D-mannose + NADPH + H+ (R05692, EC 1.1.1.271). Catalysed by GDP-L-fucose synthase: 110864803, 110910521.

GDP-L-Fuc biosynthesis, L-Fuc => GDP-L-Fuc (module M01001, complete in this genome)
Step 1: L-Fucose <=> L-Fucose 1-phosphate. ATP + L-Fucose <=> ADP + L-Fucose 1-phosphate (R03161, EC 2.7.1.52). Catalysed by fucokinase / fucose-1-phosphate guanylyltransferase: 110937555.
Step 2: L-Fucose 1-phosphate <=> GDP-L-fucose. GTP + L-Fucose 1-phosphate <=> Diphosphate + GDP-L-fucose (R01951, EC 2.7.7.30). Catalysed by fucokinase / fucose-1-phosphate guanylyltransferase: 110937555.

Cholesterol biosynthesis, FPP => cholesterol (module M00101, partly present)
Step 1: trans,trans-Farnesyl diphosphate <=> Presqualene diphosphate. 2 trans,trans-Farnesyl diphosphate <=> Diphosphate + Presqualene diphosphate (R00702, EC 2.5.1.21). Catalysed by farnesyl-diphosphate farnesyltransferase: 110884690, 110912998.
Step 2: Presqualene diphosphate <=> Squalene. Presqualene diphosphate + NADPH + H+ <=> Diphosphate + Squalene + NADP+ (R02872, EC 2.5.1.21). Catalysed by farnesyl-diphosphate farnesyltransferase: 110884690, 110912998.
Step 3: Squalene <=> (S)-2,3-Epoxysqualene. Squalene + Oxygen + [Reduced NADPH---hemoprotein reductase] <=> (S)-2,3-Epoxysqualene + [Oxidized NADPH---hemoprotein reductase] + H2O (R02874, EC 1.14.14.17). Catalysed by squalene monooxygenase: 110883742, 110885327, 110903826, 110912718, 110936879, 110940251.
Step 4: (S)-2,3-Epoxysqualene <=> Lanosterol. Reaction R03199. No gene is listed for this step.
Step 5: Lanosterol <=> 4,4-Dimethyl-5alpha-cholesta-8,14,24-trien-3beta-ol. Lanosterol + 3 [Reduced NADPH---hemoprotein reductase] + 3 Oxygen <=> 4,4-Dimethyl-5alpha-cholesta-8,14,24-trien-3beta-ol + Formate + 3 [Oxidized NADPH---hemoprotein reductase] + 4 H2O (R05640, EC 1.14.14.154). Catalysed by sterol 14alpha-demethylase: 110920587, 118479762.
Step 6: 4,4-Dimethyl-5alpha-cholesta-8,14,24-trien-3beta-ol <=> 14-Demethyllanosterol. 14-Demethyllanosterol + NADP+ <=> 4,4-Dimethyl-5alpha-cholesta-8,14,24-trien-3beta-ol + NADPH + H+ (R05639, EC 1.3.1.70). Catalysed by Delta14-sterol reductase: 110924754.
Step 7: 14-Demethyllanosterol <=> 4alpha-Methylzymosterol-4-carboxylate. Reaction R07509. No gene is listed for this step.
Step 8: 4alpha-Methylzymosterol-4-carboxylate <=> 3-Keto-4-methylzymosterol. Reaction R07494. No gene is listed for this step.
Step 9: 3-Keto-4-methylzymosterol <=> 4alpha-Methylzymosterol. Reaction R07495. No gene is listed for this step.
Step 10: 4alpha-Methylzymosterol <=> 4alpha-Carboxy-5alpha-cholesta-8,24-dien-3beta-ol. Reaction R12403. No gene is listed for this step.
Step 11: 4alpha-Carboxy-5alpha-cholesta-8,24-dien-3beta-ol <=> Zymosterone. Reaction R12404. No gene is listed for this step.
Step 12: Zymosterone <=> Zymosterol. Reaction R12405. No gene is listed for this step.
Step 13: Zymosterol <=> 5alpha-Cholest-8-en-3beta-ol. Zymosterol + NADPH + H+ <=> 5alpha-Cholest-8-en-3beta-ol + NADP+ (R07498, EC 1.3.1.72). Catalysed by Delta24-sterol reductase: 110882507, 110897396, 110911946.
Step 14: 5alpha-Cholest-8-en-3beta-ol <=> Lathosterol. Lathosterol <=> 5alpha-Cholest-8-en-3beta-ol (R03353, EC 5.3.3.5). Catalysed by cholestenol Delta-isomerase: 110937955.
Step 15: Lathosterol <=> 7-Dehydrocholesterol. Lathosterol + 2 Ferrocytochrome b5 + Oxygen + 2 H+ <=> 7-Dehydrocholesterol + 2 Ferricytochrome b5 + 2 H2O (R07215, EC 1.14.19.20). Catalysed by Delta7-sterol 5-desaturase: 110868266, 110908772.
Step 16: 7-Dehydrocholesterol <=> Cholesterol. Cholesterol + NAD+ <=> 7-Dehydrocholesterol + NADH + H+ (R01451, EC 1.3.1.21). Catalysed by 7-dehydrocholesterol reductase: 110886362, 110894124. Alternatively: Cholesterol + NADP+ <=> 7-Dehydrocholesterol + NADPH + H+ (R01456, EC 1.3.1.21). Catalysed by 7-dehydrocholesterol reductase: 110886362, 110894124.

GPI-anchor biosynthesis, core oligosaccharide (module M00065, partly present)
Step 1: 1-Phosphatidyl-D-myo-inositol <=> (GlcNAc)1 (Ino-P)1. UDP-N-acetyl-D-glucosamine + 1-Phosphatidyl-D-myo-inositol <=> UDP + G00143 (R05916, EC 2.4.1.198). Catalysed by phosphatidylinositol N-acetylglucosaminyltransferase subunit A: 110878668; phosphatidylinositol N-acetylglucosaminyltransferase subunit H: 110928551; phosphatidylinositol N-acetylglucosaminyltransferase subunit C: 110937094; phosphatidylinositol N-acetylglucosaminyltransferase subunit Q: 110921360; dolichol phosphate-mannose biosynthesis regulatory protein: 110922775.
Step 2: (GlcNAc)1 (Ino-P)1 <=> (GlcN)1 (Ino-P)1. G00143 + H2O <=> G00144 + Acetate (R05917, EC 3.5.1.89). Catalysed by N-acetylglucosaminylphosphatidylinositol deacetylase: 110911683.
Step 3: (GlcN)1 (Ino-P)1 <=> (GlcN)1 (Ino(acyl)-P)1. G00144 + Palmitoyl-CoA <=> G00145 + CoA (R05918, EC 2.3.-.-). Catalysed by glucosaminylphosphatidylinositol acyltransferase: 110923103.
Step 4: (GlcN)1 (Ino(acyl)-P)1 <=> (GlcN)1 (Ino(acyl)-P)1 (Man)1. Dolichyl phosphate D-mannose + G00145 <=> Dolichyl phosphate + G00146 (R05919, EC 2.4.1.-). Catalysed by GPI mannosyltransferase 1 subunit M: 110904433, 110928968; GPI mannosyltransferase 1 subunit X: 110930248.
Step 5: (GlcN)1 (Ino(acyl)-P)1 (Man)1 <=> (GlcN)1 (Ino(acyl)-P)1 (Man)2. G00146 + Dolichyl phosphate D-mannose <=> G13128 + Dolichyl phosphate (R12350, EC 2.4.1.-). Catalysed by GPI mannosyltransferase 2: 110868467.
Step 6: (GlcN)1 (Ino(acyl)-P)1 (Man)2 <=> (GlcN)1 (Ino(acyl)-P)1 (Man)2 (EtN)1 (P)1. G13128 + Phosphatidylethanolamine <=> G00148 + 1,2-Diacyl-sn-glycerol (R12351, EC 2.7.-.-). Catalysed by GPI ethanolamine phosphate transferase 1: 110879264.
Step 7: (GlcN)1 (Ino(acyl)-P)1 (Man)2 (EtN)1 (P)1 <=> (GlcN)1 (Ino(acyl)-P)1 (Man)3 (EtN)1 (P)1. Dolichyl phosphate D-mannose + G00148 <=> Dolichyl phosphate + G00149 (R05922, EC 2.4.1.-). Catalysed by GPI mannosyltransferase 3: 110877477.
Step 8: (GlcN)1 (Ino(acyl)-P)1 (Man)3 (EtN)1 (P)1 <=> (GlcN)1 (Ino(acyl)-P)1 (Man)3 (EtN)2 (P)2. Phosphatidylethanolamine + G00149 <=> 1,2-Diacyl-sn-glycerol + G13044 (R08107, EC 2.7.-.-). Catalysed by GPI ethanolamine phosphate transferase 3 subunit O: 110920656.
Step 9: (GlcN)1 (Ino(acyl)-P)1 (Man)3 (EtN)2 (P)2 <=> (GlcN)1 (Ino(acyl)-P)1 (Man)3 (EtN)3 (P)3. Phosphatidylethanolamine + G13044 <=> 1,2-Diacyl-sn-glycerol + G13152 (R12702, EC 2.7.-.-). Catalysed by ethanolamine phosphate transferase 2 subunit G: 110921527.

Pimeloyl-ACP biosynthesis, BioC-BioH pathway, malonyl-ACP => pimeloyl-ACP (module M00572, partly present)
Step 1: Malonyl-[acyl-carrier protein] <=> Malonyl-[acp] methyl ester. Reaction R09543. No gene is listed for this step.
Step 2: Malonyl-[acp] methyl ester <=> 3-Ketoglutaryl-[acp] methyl ester. Malonyl-[acp] methyl ester + Malonyl-[acyl-carrier protein] <=> 3-Ketoglutaryl-[acp] methyl ester + CO2 + Acyl-carrier protein (R10115, EC 2.3.1.179). Catalysed by 3-oxoacyl-[acyl-carrier-protein] synthase II: 110865447, 110869586, 110875874, 110876113, 110877021, 110899519, 110913067, 110918696, 110923177, 110925958, 110937383.
Step 3: 3-Ketoglutaryl-[acp] methyl ester <=> 3-Hydroxyglutaryl-[acp] methyl ester. 3-Ketoglutaryl-[acp] methyl ester + NADPH + H+ <=> 3-Hydroxyglutaryl-[acp] methyl ester + NADP+ (R10116, EC 1.1.1.100). Catalysed by 3-oxoacyl-[acyl-carrier protein] reductase: 110886898, 110898165, 110926202, 110926207, 110926295.
Step 4: 3-Hydroxyglutaryl-[acp] methyl ester <=> Enoylglutaryl-[acp] methyl ester. 3-Hydroxyglutaryl-[acp] methyl ester <=> Enoylglutaryl-[acp] methyl ester + H2O (R10117, EC 4.2.1.59). Catalysed by 3-hydroxyacyl-[acyl-carrier-protein] dehydratase: 110885197, 110928978.
Step 5: Enoylglutaryl-[acp] methyl ester <=> Glutaryl-[acp] methyl ester. Enoylglutaryl-[acp] methyl ester + NADPH + H+ <=> Glutaryl-[acp] methyl ester + NADP+ (R10118, EC 1.3.1.10). Catalysed by enoyl-[acyl-carrier protein] reductase I: 110918310, 110920857, 110927155.
Step 6: Glutaryl-[acp] methyl ester <=> 3-Ketopimeloyl-[acp] methyl ester. Glutaryl-[acp] methyl ester + Malonyl-[acyl-carrier protein] <=> 3-Ketopimeloyl-[acp] methyl ester + CO2 + Acyl-carrier protein (R10119, EC 2.3.1.179). Catalysed by 3-oxoacyl-[acyl-carrier-protein] synthase II: 110865447, 110869586, 110875874, 110876113, 110877021, 110899519, 110913067, 110918696, 110923177, 110925958, 110937383.
Step 7: 3-Ketopimeloyl-[acp] methyl ester <=> 3-Hydroxypimeloyl-[acp] methyl ester. 3-Ketopimeloyl-[acp] methyl ester + NADPH + H+ <=> 3-Hydroxypimeloyl-[acp] methyl ester + NADP+ (R10120, EC 1.1.1.100). Catalysed by 3-oxoacyl-[acyl-carrier protein] reductase: 110886898, 110898165, 110926202, 110926207, 110926295.
Step 8: 3-Hydroxypimeloyl-[acp] methyl ester <=> Enoylpimeloyl-[acp] methyl ester. 3-Hydroxypimeloyl-[acp] methyl ester <=> Enoylpimeloyl-[acp] methyl ester + H2O (R10121, EC 4.2.1.59). Catalysed by 3-hydroxyacyl-[acyl-carrier-protein] dehydratase: 110885197, 110928978.
Step 9: Enoylpimeloyl-[acp] methyl ester <=> Pimeloyl-[acyl-carrier protein] methyl ester. Enoylpimeloyl-[acp] methyl ester + NADPH + H+ <=> Pimeloyl-[acyl-carrier protein] methyl ester + NADP+ (R10122, EC 1.3.1.10). Catalysed by enoyl-[acyl-carrier protein] reductase I: 110918310, 110920857, 110927155.
Step 10: Pimeloyl-[acyl-carrier protein] methyl ester <=> Pimeloyl-[acyl-carrier protein]. Reaction R09725. No gene is listed for this step.

Heme biosynthesis, bacteria, glutamyl-tRNA => coproporphyrin III => heme (module M00926, partly present)
Step 1: L-Glutamyl-tRNA(Glu) <=> (S)-4-Amino-5-oxopentanoate. Reaction R04109 (110883761, 110940197, 110941352), as in step 2 of module M00121.
Step 2: (S)-4-Amino-5-oxopentanoate <=> 5-Aminolevulinate. Reaction R02272 (110879944, 110910990, 110917840), as in step 3 of module M00121.
Step 3: 5-Aminolevulinate <=> Porphobilinogen. Reaction R00036 (110920775), as in step 4 of module M00121.
Step 4: Porphobilinogen <=> Hydroxymethylbilane. Reaction R00084 (110866015, 110941586), as in step 5 of module M00121.
Step 5: Hydroxymethylbilane <=> Uroporphyrinogen III. Reaction R03165 (110879462, 110914275), as in step 6 of module M00121.
Step 6: Uroporphyrinogen III <=> Coproporphyrinogen III. Reaction R03197 (110904940, 110923153), as in step 7 of module M00121.
Step 7: Coproporphyrinogen III <=> Coproporphyrin III. Coproporphyrinogen III + 3 Oxygen <=> Coproporphyrin III + 3 Hydrogen peroxide (R04178, EC 1.3.3.15). Catalysed by protoporphyrinogen/coproporphyrinogen III oxidase: 110878421, 110884411.
Step 8: Coproporphyrin III <=> Fe-coproporphyrin III. Fe-coproporphyrin III + 2 H+ <=> Coproporphyrin III + Fe2+ (R11329, EC 4.99.1.9). Catalysed by protoporphyrin/coproporphyrin ferrochelatase: 110899191, 110908466.
Step 9: Fe-coproporphyrin III <=> Heme. Reaction R11522. No gene is listed for this step.

KDO2-lipid A biosynthesis, Raetz pathway, LpxL-LpxM type (module M00060, partly present)
Step 1: UDP-N-acetyl-alpha-D-glucosamine <=> UDP-3-O-(3-hydroxytetradecanoyl)-N-acetylglucosamine. (3R)-3-Hydroxytetradecanoyl-[acyl-carrier protein] + UDP-N-acetyl-alpha-D-glucosamine <=> Acyl-carrier protein + UDP-3-O-(3-hydroxytetradecanoyl)-N-acetylglucosamine (R04567, EC 2.3.1.129). Catalysed by UDP-N-acetylglucosamine acyltransferase: 110893736.
Step 2: UDP-3-O-(3-hydroxytetradecanoyl)-N-acetylglucosamine <=> UDP-3-O-(3-hydroxytetradecanoyl)-D-glucosamine. UDP-3-O-(3-hydroxytetradecanoyl)-N-acetylglucosamine + H2O <=> UDP-3-O-(3-hydroxytetradecanoyl)-D-glucosamine + Acetate (R04587, EC 3.5.1.108). Catalysed by UDP-3-O-[3-hydroxymyristoyl] N-acetylglucosamine deacetylase: 110911403.
Step 3: UDP-3-O-(3-hydroxytetradecanoyl)-D-glucosamine <=> UDP-2,3-bis(3-hydroxytetradecanoyl)glucosamine. UDP-3-O-(3-hydroxytetradecanoyl)-D-glucosamine + (3R)-3-Hydroxytetradecanoyl-[acyl-carrier protein] <=> UDP-2,3-bis(3-hydroxytetradecanoyl)glucosamine + Acyl-carrier protein (R04550, EC 2.3.1.191). Catalysed by UDP-3-O-[3-hydroxymyristoyl] glucosamine N-acyltransferase: 110939673.
Step 4: UDP-2,3-bis(3-hydroxytetradecanoyl)glucosamine <=> Lipid X. Reaction R04549. No gene is listed for this step.
Step 5: UDP-2,3-bis(3-hydroxytetradecanoyl)glucosamine + Lipid X <=> Lipid A disaccharide. UDP-2,3-bis(3-hydroxytetradecanoyl)glucosamine + Lipid X <=> UDP + Lipid A disaccharide (R04606, EC 2.4.1.182). Catalysed by lipid-A-disaccharide synthase: 110908093.
Step 6: Lipid A disaccharide <=> 2,3,2'3'-Tetrakis(3-hydroxytetradecanoyl)-D-glucosaminyl-1,6-beta-D-glucosamine 1,4'-bisphosphate. ATP + Lipid A disaccharide <=> ADP + 2,3,2'3'-Tetrakis(3-hydroxytetradecanoyl)-D-glucosaminyl-1,6-beta-D-glucosamine 1,4'-bisphosphate (R04657, EC 2.7.1.130). Catalysed by tetraacyldisaccharide 4'-kinase: 110929680.
Step 7: 2,3,2'3'-Tetrakis(3-hydroxytetradecanoyl)-D-glucosaminyl-1,6-beta-D-glucosamine 1,4'-bisphosphate <=> 3-Deoxy-D-manno-octulosonyl-lipid IV(A). 2,3,2'3'-Tetrakis(3-hydroxytetradecanoyl)-D-glucosaminyl-1,6-beta-D-glucosamine 1,4'-bisphosphate + CMP-3-deoxy-D-manno-octulosonate <=> 3-Deoxy-D-manno-octulosonyl-lipid IV(A) + CMP (R04658, EC 2.4.99.12). Catalysed by 3-deoxy-D-manno-octulosonic-acid transferase: 110882340.
Step 8: 3-Deoxy-D-manno-octulosonyl-lipid IV(A) <=> KDO2-lipid IVA. 3-Deoxy-D-manno-octulosonyl-lipid IV(A) + CMP-3-deoxy-D-manno-octulosonate <=> KDO2-lipid IVA + CMP (R05074, EC 2.4.99.13). Catalysed by 3-deoxy-D-manno-octulosonic-acid transferase: 110882340.
Step 9: KDO2-lipid IVA <=> Lauroyl-KDO2-lipid IV(A). Reaction R05146. No gene is listed for this step.
Step 10: Lauroyl-KDO2-lipid IV(A) <=> KDO2-lipid A. Reaction R05075. No gene is listed for this step.

Siroheme biosynthesis, glutamyl-tRNA => siroheme (module M00846, partly present)
Step 1: L-Glutamyl-tRNA(Glu) <=> (S)-4-Amino-5-oxopentanoate. Reaction R04109 (110883761, 110940197, 110941352), as in step 2 of module M00121.
Step 2: (S)-4-Amino-5-oxopentanoate <=> 5-Aminolevulinate. Reaction R02272 (110879944, 110910990, 110917840), as in step 3 of module M00121.
Step 3: 5-Aminolevulinate <=> Porphobilinogen. Reaction R00036 (110920775), as in step 4 of module M00121.
Step 4: Porphobilinogen <=> Hydroxymethylbilane. Reaction R00084 (110866015, 110941586), as in step 5 of module M00121.
Step 5: Hydroxymethylbilane <=> Uroporphyrinogen III. Reaction R03165 (110879462, 110914275), as in step 6 of module M00121.
Step 6: Uroporphyrinogen III <=> Precorrin 2. 2 S-Adenosyl-L-methionine + Uroporphyrinogen III <=> 2 S-Adenosyl-L-homocysteine + Precorrin 2 (R03194, EC 2.1.1.107). Catalysed by uroporphyrin-III C-methyltransferase: 110915010.
Step 7: Precorrin 2 <=> Sirohydrochlorin. Reaction R03947. No gene is listed for this step.
Step 8: Sirohydrochlorin <=> Siroheme. Siroheme + 2 H+ <=> Fe2+ + Sirohydrochlorin (R02864, EC 4.99.1.4). Catalysed by sirohydrochlorin ferrochelatase: 110923557.

Adenine ribonucleotide degradation, AMP => Urate (module M00958, partly present)
Step 1: AMP <=> IMP. AMP + H2O <=> IMP + Ammonia (R00181, EC 3.5.4.6). Catalysed by AMP deaminase: 110885038, 110898839, 110920791.
Step 2: IMP <=> Inosine. IMP + H2O <=> Inosine + Orthophosphate (R01126, EC 3.1.3.5). Catalysed by 5'/3'-nucleotidase: 110886473, 110892489, 110916409, 110916758, 110936719.
Step 3: From the substrate of step 1: AMP <=> Adenosine. AMP + H2O <=> Adenosine + Orthophosphate (R00183, EC 3.1.3.5). Catalysed by 5'/3'-nucleotidase: 110886473, 110892489, 110916409, 110916758, 110936719.
Step 4: Adenosine <=> Inosine. Reaction R01560. No gene is listed for this step.
Step 5: Inosine <=> Hypoxanthine. Reaction R01863. No gene is listed for this step.
Step 6: Hypoxanthine <=> Xanthine. Hypoxanthine + NAD+ + H2O <=> Xanthine + NADH + H+ (R01768, EC 1.17.1.4). Catalysed by xanthine dehydrogenase/oxidase: 110866903. Alternatively: Hypoxanthine + Oxygen + H2O <=> Xanthine + Hydrogen peroxide (R01769, EC 1.17.3.2). Catalysed by xanthine dehydrogenase/oxidase: 110866903.
Step 7: Xanthine <=> Urate. Xanthine + NAD+ + H2O <=> Urate + NADH + H+ (R02103, EC 1.17.1.4). Catalysed by xanthine dehydrogenase/oxidase: 110866903. Alternatively: Xanthine + H2O + Oxygen <=> Urate + Hydrogen peroxide (R02107, EC 1.17.3.2). Catalysed by xanthine dehydrogenase/oxidase: 110866903.

Malonate semialdehyde pathway, propanoyl-CoA => acetyl-CoA (module M00013, partly present)
Step 1: Propanoyl-CoA <=> Propenoyl-CoA. Propanoyl-CoA + Oxygen <=> Propenoyl-CoA + Hydrogen peroxide (R12356, EC 1.3.3.6). Catalysed by acyl-CoA oxidase: 110873148, 110889881, 110916007, 110920168, 110921414, 110923146, 110941185.
Step 2: Propenoyl-CoA <=> 3-Hydroxypropionyl-CoA. 3-Hydroxypropionyl-CoA <=> Propenoyl-CoA + H2O (R03045, EC 4.2.1.17). Catalysed by enoyl-CoA hydratase: 110891501.
Step 3: 3-Hydroxypropionyl-CoA <=> 3-Hydroxypropanoate. 3-Hydroxypropanoate + CoA <=> 3-Hydroxypropionyl-CoA + H2O (R03158, EC 3.1.2.4). Catalysed by 3-hydroxyisobutyryl-CoA hydrolase: 110864636, 110864640, 110864641, 110864647, 110871712, 110883069, 110883072, 110883085, 110886143, 110886152, 110886864, 110886867, 110888289, 110892672, 110894005, 110899139, 110900075, 110929138, 110931049, 110937823, 110940314.
Step 4: 3-Hydroxypropanoate <=> 3-Oxopropanoate. 3-Hydroxypropanoate + NAD+ <=> 3-Oxopropanoate + NADH + H+ (R01608, EC 1.1.1.59). Catalysed by 3-hydroxyisobutyrate/3-hydroxypropionate dehydrogenase: 110878751.
Step 5: 3-Oxopropanoate <=> Acetyl-CoA. 3-Oxopropanoate + CoA + NAD+ <=> Acetyl-CoA + CO2 + NADH + H+ (R00705, EC 1.2.1.18, 1.2.1.27). Catalysed by malonate-semialdehyde dehydrogenase (acetylating) / methylmalonate-semialdehyde dehydrogenase: 110885328, 110887025. Alternatively: 3-Oxopropanoate + CoA + NADP+ <=> Acetyl-CoA + CO2 + NADPH + H+ (R00706, EC 1.2.1.18). Catalysed by malonate-semialdehyde dehydrogenase (acetylating) / methylmalonate-semialdehyde dehydrogenase: 110885328, 110887025.

Purine degradation, xanthine => urea (module M00546, partly present)
Step 1: Xanthine <=> Urate. Reaction R02103 (110866903), as in step 7 of module M00958. Alternatively: Reaction R02107 (110866903), as in step 7 of module M00958.
Step 2: Urate <=> 5-Hydroxyisourate. Urate + Oxygen + H2O <=> 5-Hydroxyisourate + Hydrogen peroxide (R02106, EC 1.7.3.3). Catalysed by urate oxidase: 110925667.
Step 3: 5-Hydroxyisourate <=> 5-Hydroxy-2-oxo-4-ureido-2,5-dihydro-1H-imidazole-5-carboxylate. 5-Hydroxyisourate + H2O <=> 5-Hydroxy-2-oxo-4-ureido-2,5-dihydro-1H-imidazole-5-carboxylate (R06601, EC 3.5.2.17). Catalysed by 5-hydroxyisourate hydrolase / 2-oxo-4-hydroxy-4-carboxy-5-ureidoimidazoline decarboxylase: 110937824.
Step 4: 5-Hydroxy-2-oxo-4-ureido-2,5-dihydro-1H-imidazole-5-carboxylate <=> (S)-Allantoin. 5-Hydroxy-2-oxo-4-ureido-2,5-dihydro-1H-imidazole-5-carboxylate <=> (S)-Allantoin + CO2 (R06604, EC 4.1.1.97). Catalysed by 5-hydroxyisourate hydrolase / 2-oxo-4-hydroxy-4-carboxy-5-ureidoimidazoline decarboxylase: 110937824.
Step 5: (S)-Allantoin <=> Allantoate. (S)-Allantoin + H2O <=> Allantoate (R02425, EC 3.5.2.5). Catalysed by allantoinase: 110937872.
Step 6: Allantoate <=> Urea. Reaction R02422. No gene is listed for this step.

Ubiquinone biosynthesis, eukaryotes, 4-hydroxybenzoate + polyprenyl-PP => ubiquinone (module M00128, partly present)
Step 1: 4-Hydroxybenzoate + all-trans-Polyprenyl diphosphate <=> 4-Hydroxy-3-polyprenylbenzoate. all-trans-Polyprenyl diphosphate + 4-Hydroxybenzoate <=> 4-Hydroxy-3-polyprenylbenzoate + Diphosphate (R05000, EC 2.5.1.39). Catalysed by 4-hydroxybenzoate polyprenyltransferase: 110889957.
Step 2: 4-Hydroxy-3-polyprenylbenzoate <=> 3,4-Dihydroxy-5-polyprenylbenzoate. 4-Hydroxy-3-polyprenylbenzoate + 2 Reduced [2Fe-2S] ferredoxin + Oxygen + 2 H+ <=> 3,4-Dihydroxy-5-polyprenylbenzoate + 2 Oxidized [2Fe-2S] ferredoxin + H2O (R08770, EC 1.14.15.45). Catalysed by 4-hydroxy-3-polyprenylbenzoate 5-hydroxylase / 2-methoxy-6-polyprenylphenol 4-hydroxylase: 110883809.
Step 3: 3,4-Dihydroxy-5-polyprenylbenzoate <=> 3-Methoxy-4-hydroxy-5-polyprenylbenzoate. 3,4-Dihydroxy-5-polyprenylbenzoate + S-Adenosyl-L-methionine <=> 3-Methoxy-4-hydroxy-5-polyprenylbenzoate + S-Adenosyl-L-homocysteine (R08771, EC 2.1.1.114). Catalysed by polyprenyldihydroxybenzoate methyltransferase / 3-demethylubiquinol 3-O-methyltransferase: 110885947, 110894738.
Step 4: 3-Methoxy-4-hydroxy-5-polyprenylbenzoate <=> 2-Polyprenyl-6-methoxyphenol. Reaction R08772. No gene is listed for this step.
Step 5: 2-Polyprenyl-6-methoxyphenol <=> 2-Methoxy-6-all-trans-polyprenyl-1,4-benzoquinol. 2-Polyprenyl-6-methoxyphenol + 2 Reduced [2Fe-2S] ferredoxin + Oxygen + 2 H+ <=> 2-Methoxy-6-all-trans-polyprenyl-1,4-benzoquinol + 2 Oxidized [2Fe-2S] ferredoxin + H2O (R13426, EC 1.14.15.46). Catalysed by 4-hydroxy-3-polyprenylbenzoate 5-hydroxylase / 2-methoxy-6-polyprenylphenol 4-hydroxylase: 110883809.
Step 6: 2-Methoxy-6-all-trans-polyprenyl-1,4-benzoquinol <=> 5-Methoxy-2-methyl-3-(all-trans-polyprenyl)benzene-1,4-diol. S-Adenosyl-L-methionine + 2-Methoxy-6-all-trans-polyprenyl-1,4-benzoquinol <=> S-Adenosyl-L-homocysteine + 5-Methoxy-2-methyl-3-(all-trans-polyprenyl)benzene-1,4-diol (R09737, EC 2.1.1.201). Catalysed by 2-methoxy-6-polyprenyl-1,4-benzoquinol methylase: 110865557, 110940315.
Step 7: 5-Methoxy-2-methyl-3-(all-trans-polyprenyl)benzene-1,4-diol => 2-Polyprenyl-3-methyl-6-methoxy-1,4-benzoquinone. Reaction R13456. No gene is listed for this step.
Step 8: 2-Polyprenyl-3-methyl-6-methoxy-1,4-benzoquinone <=> 2-Polyprenyl-3-methyl-5-hydroxy-6-methoxy-1,4-benzoquinone. Reaction R13408. No gene is listed for this step.
Step 9: 2-Polyprenyl-3-methyl-5-hydroxy-6-methoxy-1,4-benzoquinone <=> Ubiquinone. 2-Polyprenyl-3-methyl-5-hydroxy-6-methoxy-1,4-benzoquinone + S-Adenosyl-L-methionine <=> Ubiquinone + S-Adenosyl-L-homocysteine (R08781, EC 2.1.1.64). Catalysed by polyprenyldihydroxybenzoate methyltransferase / 3-demethylubiquinol 3-O-methyltransferase: 110885947, 110894738.

Ornithine-ammonia cycle (module M00978, partly present)
Step 1: Ammonia <=> L-Glutamine. ATP + L-Glutamate + Ammonia <=> ADP + Orthophosphate + L-Glutamine (R00253, EC 6.3.1.2). Catalysed by glutamine synthetase: 110868051, 110886282, 110894104, 110911886, 110915682, 118488367.
Step 2: L-Glutamine <=> Carbamoyl phosphate. 2 ATP + L-Glutamine + HCO3- + H2O <=> 2 ADP + Orthophosphate + L-Glutamate + Carbamoyl phosphate (R00575, EC 6.3.5.5). Catalysed by carbamoyl-phosphate synthase large subunit: 110878064, 110912787; carbamoyl-phosphate synthase small subunit: 110915200, 110939866.
Step 3: Carbamoyl phosphate <=> L-Citrulline. Reaction R01398 (110941478), as in step 1 of module M00844.
Step 4: L-Citrulline <=> N-(L-Arginino)succinate. Reaction R01954 (110873272, 110941716), as in step 2 of module M00844.
Step 5: N-(L-Arginino)succinate <=> L-Arginine. Reaction R01086 (110912048), as in step 3 of module M00844.
Step 6: L-Arginine <=> CO2 + Ammonia. Reaction R13308. No gene is listed for this step.
